akk_GCF_026072915.1 (Zhangjyfree/fast-mic-manuscript): formate assimilation into 5,10-methylenetetrahydrofolate
Organism: an organism or community that the file does not name
3 reactions and 2 genes.

reaction | equation | compartment | EC | gene rule | PMID
Formate:tetrahydrofolate ligase (ADP-forming) | ATP + Formate + Tetrahydrofolate -> Phosphate + ADP + 10-Formyltetrahydrofolate | cytosol | 6.3.4.3 | NZ_AP025943_1_2018 | -
5,10-Methenyltetrahydrofolate 5-hydrolase(decyclizing) | H2O + 5-10-Methenyltetrahydrofolate <-> H+ + 10-Formyltetrahydrofolate | cytosol | 3.5.4.9 | NZ_AP025943_1_100 | -
5,10-methylenetetrahydrofolate:NADP+ oxidoreductase | NADP + 5-10-Methylenetetrahydrofolate <-> NADPH + 5-10-Methenyltetrahydrofolate | cytosol | 1.5.1.5 | NZ_AP025943_1_100 | -